Path2Models BMID000000142749: One carbon pool by folate
Organism: Aciduliprofundum sp. (strain MAR08-339)
15 reactions and 9 genes.
The model assigns no subsystems; reactions are grouped by the KEGG pathway of their KEGG reaction, so a group may be only a fragment of its pathway. Arrows are two-way because the pipeline did not curate directions.

- H(+) + (6R)-5,10-methylenetetrahydrofolate + dUMP + NADPH <-> dTMP + NADP(+) + (6S)-5,6,7,8-tetrahydrofolate in the intracellular. 5,10-methylenetetrahydrofolate,NADPH:dUMP C-methyltransferase (EC 2.1.1.148), encoded by thyX [AciM339_0519].
- (6R)-5,10-methylenetetrahydrofolate + NADP(+) <-> (6R)-5,10-methenyltetrahydrofolate + NADPH in the intracellular. 5,10-methylenetetrahydrofolate:NADP+ oxidoreductase (EC 1.5.1.5), encoded by ACIM339_RS04580 [AciM339_0948].
- H2O + N(1)-(5-phospho-D-ribosyl)glycinamide(1-) + (6R)-5,10-methenyltetrahydrofolate <-> 2 H(+) + N(2)-formyl-N(1)-(5-phospho-D-ribosyl)glycinamide(2-) + (6S)-5,6,7,8-tetrahydrofolate in the intracellular. R04326 (EC 2.1.2.2), encoded by purN [AciM339_0560].
- H(+) + N(2)-formyl-N(1)-(5-phospho-D-ribosyl)glycinamide(2-) + (6S)-5,6,7,8-tetrahydrofolate <-> 10-formyltetrahydrofolate(2-) + N(1)-(5-phospho-D-ribosyl)glycinamide(1-) in the intracellular. 10-Formyltetrahydrofolate:5'-phosphoribosylglycinamide formyltransferase (EC 2.1.2.2), encoded by purN [AciM339_0560] or purH [AciM339_0155] or ACIM339_RS01915 [AciM339_0398].
- 10-formyltetrahydrofolate(2-) + 5-amino-1-(5-phospho-D-ribosyl)imidazole-4-carboxamide(2-) <-> 5-formamido-1-(5-phospho-D-ribosyl)imidazole-4-carboxamide(2-) + (6S)-5,6,7,8-tetrahydrofolate in the intracellular. 10-Formyltetrahydrofolate:5'-phosphoribosyl-5-amino-4-imidazolecarboxamide formyltransferase (EC 2.1.2.3), encoded by purH [AciM339_0155] or ACIM339_RS01915 [AciM339_0398] or purN [AciM339_0560].
- (6R)-5,10-methylenetetrahydrofolate + H2O + glycine <-> L-serine + (6S)-5,6,7,8-tetrahydrofolate in the intracellular. 5,10-Methylenetetrahydrofolate:glycine hydroxymethyltransferase (EC 2.1.2.1), encoded by ACIM339_RS01925 [AciM339_0400] or glyA [AciM339_0989] or gcvT [AciM339_0572].
- NH4(+) + dihydrolipoylprotein + (6R)-5,10-methylenetetrahydrofolate <-> (6S)-5,6,7,8-tetrahydrofolate + S(8)-aminomethyldihydrolipoylprotein in the intracellular. S-aminomethyldihydrolipoylprotein:(6S)-tetrahydrofolate aminomethyltransferase (ammonia-forming) (EC 2.1.2.10), encoded by gcvT [AciM339_0572] or ACIM339_RS01925 [AciM339_0400] or glyA [AciM339_0989].
- L-glutamate + 5-formimidoyltetrahydrofolate(2-) <-> N-formimidoyl-L-glutamate(1-) + (6S)-5,6,7,8-tetrahydrofolate in the intracellular. 5-Formiminotetrahydrofolate:L-glutamate N-formiminotransferase (EC 2.1.2.5, 4.3.1.4), encoded by ftcD [AciM339_1462].
- H(+) + N-formyl-L-glutamate(2-) + (6S)-5,6,7,8-tetrahydrofolate <-> L-glutamate + 5-Formyltetrahydrofolate in the intracellular. 5-Formyltetrahydrofolate:L-glutamate N-formiminotransferase (EC 2.1.2.5), encoded by ftcD [AciM339_1462].
- H2O + (6R)-5,10-methenyltetrahydrofolate <-> H(+) + 5-Formyltetrahydrofolate in the intracellular. S-Aminomethyldihydrolipoylprotein:(6S)-tetrahydrofolate aminomethyltransferase (ammonia-forming) (EC 2.1.2.10), encoded by gcvT [AciM339_0572].
- ATP + formate + (6S)-5,6,7,8-tetrahydrofolate <-> 10-formyltetrahydrofolate(2-) + ADP + phosphate in the intracellular. Formate:tetrahydrofolate ligase (ADP-forming) (EC 3.5.4.9, 6.3.4.3), encoded by ACIM339_RS01915 [AciM339_0398] or purH [AciM339_0155] or purN [AciM339_0560].
- H2O + (6R)-5,10-methenyltetrahydrofolate <-> H(+) + 10-formyltetrahydrofolate(2-) in the intracellular. 5,10-Methenyltetrahydrofolate 5-hydrolase (decyclizing) (EC 3.5.4.9, 6.3.4.3), encoded by ACIM339_RS04580 [AciM339_0948].
- D-alanine zwitterion + (6R)-5,10-methylenetetrahydrofolate + H2O <-> 2-methylserine zwitterion + (6S)-5,6,7,8-tetrahydrofolate in the intracellular. 5,10-Methylenetetrahydrofolate:D-alanine 2-hydroxymethyltransferase (EC 2.1.2.7), encoded by ACIM339_RS01925 [AciM339_0400] or gcvT [AciM339_0572] or glyA [AciM339_0989].
- 2 H(+) + 5-formimidoyltetrahydrofolate(2-) <-> NH4(+) + (6R)-5,10-methenyltetrahydrofolate in the intracellular. 5-Formiminotetrahydrofolate ammonia-lyase (cyclizing) (EC 4.3.1.4), encoded by ftcD [AciM339_1462].
- (6R)-5,10-methylenetetrahydrofolate + NAD(+) <-> NADH(2-) + (6R)-5,10-methenyltetrahydrofolate in the intracellular. 5,10-methylenetetrahydrofolate:NAD+ oxidoreductase (EC 1.5.1.15, 1.5.1.5), encoded by ACIM339_RS04580 [AciM339_0948].

Genes: purN, purH, ACIM339_RS01915, thyX, ACIM339_RS01925, glyA, gcvT, ftcD, ACIM339_RS04580